Cysteine and methionine metabolism in Yarrowia lipolytica
Subsystem of v4.1.2 (Halion1/dFBA-Y.lipo), a genome-scale metabolic model of Yarrowia lipolytica. It holds 52 reactions and 35 genes.

- 5-(methylsulfanyl)-2,3-dioxopentyl phosphate + 3 H2O → 4-methylthio-2-oxobutanoate + formate + 6 H+ + phosphate in the cytoplasm. 2,3-diketo-5-methylthio-1-phosphopentane degradation reaction (EC 1.13.11.54, 3.1.3.77), encoded by YALI0D16797g and YALI0A14498g. PMID 14506228. Reaction included due to orthology with S. cerevisiae gene, added by getModelFromHomology
- (2S)-2-isopropyl-3-oxosuccinate + H+ → 4-methyl-2-oxopentanoate + CO2 in the cytoplasm. 2-oxo-4-methyl-3-carboxypentanoate decarboxylation (EC 2.6.1.42), encoded by YALI0F19910g. Reaction included due to orthology and bidirectional BLAST with S. cerevisiae gene, added by getModelFromHomology
- 2-oxoglutarate + L-leucine ⇌ 4-methyl-2-oxopentanoate + L-glutamate in the cytoplasm. leucine transaminase (EC 2.6.1.42), encoded by YALI0F19910g. PMID 9748245. Reaction included due to orthology and bidirectional BLAST with S. cerevisiae gene, added by getModelFromHomology
- 2-oxoadipic acid + L-glutamate ⇌ 2-oxoglutarate + L-2-aminoadipate in the cytoplasm. 2-aminoadipate transaminase (EC 2.6.1.39, 2.6.1.57, 2.6.1.7), encoded by YALI0E08360g or YALI0E20977g or YALI0E28787g. PMID 10714900, 19342587. Reaction included due to orthology and bidirectional BLAST with S. cerevisiae gene, added by getModelFromHomology
- 2-oxoglutarate + L-aspartate ⇌ L-glutamate + oxaloacetate in the cytoplasm. aspartate transaminase (EC 2.6.1.1), encoded by YALI0B02178g or YALI0F29337g. PMID 1859361. Reaction included due to bidirectional BLAST with S. cerevisiae gene, added by getModelFromHomology
- ATP + L-cysteine + L-glutamate → ADP + H+ + L-gamma-glutamyl-L-cysteine + phosphate in the cytoplasm. gamma-glutamylcysteine synthetase (EC 6.3.2.2), encoded by YALI0E30129g. Reaction included due to orthology and bidirectional BLAST with S. cerevisiae gene, added by getModelFromHomology
- ATP + L-gamma-glutamyl-L-cysteine + L-glycine → ADP + glutathione + H+ + phosphate in the cytoplasm. glutathione synthetase (EC 6.3.2.3), encoded by YALI0C17831g. Reaction included due to orthology and bidirectional BLAST with S. cerevisiae gene, added by getModelFromHomology
- 2-oxoglutarate + L-isoleucine ⇌ (S)-3-methyl-2-oxopentanoate + L-glutamate in the cytoplasm. isoleucine transaminase (EC 2.6.1.42), encoded by YALI0F19910g. PMID 8798704. Reaction included due to orthology and bidirectional BLAST with S. cerevisiae gene, added by getModelFromHomology
- 2-oxoglutarate + L-phenylalanine ⇌ keto-phenylpyruvate + L-glutamate in the cytoplasm. phenylalanine transaminase (EC 2.6.1.39, 2.6.1.57), encoded by YALI0E20977g. PMID 9491082, 9491083. Reaction included due to orthology and bidirectional BLAST with S. cerevisiae gene, added by getModelFromHomology
- 3-(4-hydroxyphenyl)pyruvate + L-glutamate ⇌ 2-oxoglutarate + L-tyrosine in the cytoplasm. tyrosine transaminase (EC 2.6.1.39, 2.6.1.57), encoded by YALI0E20977g. PMID 9491082, 9491083. Reaction included due to orthology and bidirectional BLAST with S. cerevisiae gene, added by getModelFromHomology
- 2-oxoglutarate + erythro-4-hydroxy-L-glutamic acid → L-glutamate + 4-hydroxy-2-oxoglutarate in the cytoplasm. L-erythro-4-hydroxyglutamate:2-oxoglutarate aminotransferase (EC 2.6.1.1), encoded by YALI0B02178g or YALI0F29337g. Reaction included due to bidirectional BLAST with S. cerevisiae gene, added by getModelFromHomology
- 2-oxoglutarate + L-valine ⇌ 3-methyl-2-oxobutanoate + L-glutamate in the cytoplasm. valine transaminase (EC 2.6.1.42), encoded by YALI0F19910g. PMID 9748245. Reaction included due to orthology and bidirectional BLAST with S. cerevisiae gene, added by getModelFromHomology
- 2-oxoglutarate + L-tryptophan → indole-3-pyruvate + L-glutamate in the cytoplasm. tryptophan transaminase (EC 2.6.1.39, 2.6.1.57), encoded by YALI0E20977g. PMID 9491082, 9491083. Reaction included due to orthology and bidirectional BLAST with S. cerevisiae gene, added by getModelFromHomology
- (S)-malate + NAD ⇌ H+ + NADH + oxaloacetate in the cytoplasm. malate dehydrogenase, cytoplasmic (EC 1.1.1.37), encoded by YALI0E14190g. PMID 11914276. Reaction included due to bidirectional BLAST with S. cerevisiae gene, added by getModelFromHomology
- (2S)-2-isopropyl-3-oxosuccinate + H+ → 4-methyl-2-oxopentanoate + CO2 in the mitochondrion. 2-oxo-4-methyl-3-carboxypentanoate decarboxylation (EC 2.6.1.42), encoded by YALI0D01265g. Reaction included due to orthology and bidirectional BLAST with S. cerevisiae gene, added by getModelFromHomology
- 2-oxoglutarate + L-leucine ⇌ 4-methyl-2-oxopentanoate + L-glutamate in the mitochondrion. leucine transaminase (EC 2.6.1.42), encoded by YALI0D01265g. PMID 8798704. Reaction included due to orthology and bidirectional BLAST with S. cerevisiae gene, added by getModelFromHomology
- L-glutamate + oxaloacetate → 2-oxoglutarate + L-aspartate in the mitochondrion. aspartate transaminase (EC 2.6.1.1), encoded by YALI0B02178g or YALI0F29337g. PMID 1482685. Reaction included due to orthology with S. cerevisiae gene
- 2-oxoglutarate + L-isoleucine ⇌ (S)-3-methyl-2-oxopentanoate + L-glutamate in the mitochondrion. isoleucine transaminase (EC 2.6.1.42), encoded by YALI0D01265g. PMID 8798704. Reaction included due to orthology and bidirectional BLAST with S. cerevisiae gene, added by getModelFromHomology
- 2-oxoglutarate + L-valine ⇌ 3-methyl-2-oxobutanoate + L-glutamate in the mitochondrion. valine transaminase, mitochondiral (EC 2.6.1.42), encoded by YALI0D01265g. PMID 9748245. Reaction included due to orthology and bidirectional BLAST with S. cerevisiae gene, added by getModelFromHomology
- 2-oxoglutarate + erythro-4-hydroxy-L-glutamic acid → L-glutamate + 4-hydroxy-2-oxoglutarate in the mitochondrion. L-erythro-4-hydroxyglutamate:2-oxoglutarate aminotransferase (EC 2.6.1.1), encoded by YALI0B02178g or YALI0F29337g. Reaction included due to orthology with S. cerevisiae gene
- ATP + L-aspartate → 4-phospho-L-aspartate + ADP in the cytoplasm. aspartate kinase (EC 2.7.2.4), encoded by YALI0D11704g. PMID 9315655. Reaction included due to orthology and bidirectional BLAST with S. cerevisiae gene, added by getModelFromHomology
- 4-phospho-L-aspartate + H+ + NADPH → L-aspartate 4-semialdehyde + NADP(+) + phosphate in the cytoplasm. aspartate-semialdehyde dehydrogenase (EC 1.2.1.11), encoded by YALI0D13596g. PMID 2570346. Reaction included due to orthology and bidirectional BLAST with S. cerevisiae gene, added by getModelFromHomology
- H+ + L-aspartate 4-semialdehyde + NADH → L-homoserine + NAD in the cytoplasm. homoserine dehydrogenase (NADH) (EC 1.1.1.3), encoded by YALI0D01089g. PMID 8500624, 11341914. Reaction included due to orthology and bidirectional BLAST with S. cerevisiae gene, added by getModelFromHomology
- acetyl-CoA + L-homoserine → CoA + O-acetyl-L-homoserine in the cytoplasm. homoserine O-trans-acetylase (EC 2.3.1.31), encoded by YALI0E00836g. PMID 16232856. Reaction included due to orthology and bidirectional BLAST with S. cerevisiae gene, added by getModelFromHomology
- L-cysteine + O-acetyl-L-homoserine → acetate + H+ + L-cystathionine in the cytoplasm. cystathionine gamma-synthase (EC 2.5.1.48), encoded by YALI0D17402g. PMID 10821189. Reaction included due to orthology and bidirectional BLAST with S. cerevisiae gene, added by getModelFromHomology
- H2O + L-cystathionine → ammonium + L-homocysteine + pyruvate in the cytoplasm. cystathionine b-lyase (EC 4.4.1.8), encoded by YALI0D00605g. PMID 10922376. Reaction included due to orthology and bidirectional BLAST with S. cerevisiae gene, added by getModelFromHomology
- 5-methyltetrahydropteroyltri-L-glutamic acid + L-homocysteine → L-methionine + tetrahydropteroyltri-L-glutamic acid in the cytoplasm. 5-methyltetrahydropteroyltriglutamate-homocysteine S-methyltransferase (EC 2.1.1.14), encoded by YALI0E12683g. PMID 3542720. Reaction included due to orthology and bidirectional BLAST with S. cerevisiae gene, added by getModelFromHomology
- ATP + H2O + L-methionine → diphosphate + phosphate + S-adenosyl-L-methionine in the cytoplasm. methionine adenosyltransferase (EC 2.5.1.6), encoded by YALI0B14509g. PMID 194884. Reaction included due to orthology and bidirectional BLAST with S. cerevisiae gene, added by getModelFromHomology
- H+ + S-adenosyl-L-methionine → CO2 + S-adenosylmethioninamine in the cytoplasm. adenosylmethionine decarboxylase (EC 4.1.1.50), encoded by YALI0E20361g. PMID 3087344. Reaction included due to orthology with S. cerevisiae gene, added by getModelFromHomology
- putrescine + S-adenosylmethioninamine → 5'-S-methyl-5'-thioadenosine + H+ + spermidine in the cytoplasm. spermidine synthase (EC 2.5.1.16), encoded by YALI0E04763g or YALI0E33143g.
- 5'-S-methyl-5'-thioadenosine + phosphate → adenine + S-methyl-5-thio-alpha-D-ribose 1-phosphate in the cytoplasm. 5'-methylthioadenosine phosphorylase (EC 2.4.2.28), encoded by YALI0B13420g. PMID 14506228. Reaction included due to orthology and bidirectional BLAST with S. cerevisiae gene, added by getModelFromHomology
- S-adenosylmethioninamine + spermidine → 5'-S-methyl-5'-thioadenosine + H+ + spermine in the cytoplasm. spermine synthase (EC 2.5.1.22), encoded by YALI0E04763g or YALI0E33143g.
- L-homocysteine + S-adenosyl-L-methionine → H+ + L-methionine + S-adenosyl-L-homocysteine in the cytoplasm. homocysteine S-methyltransferase (EC 2.1.1.10), encoded by YALI0F25641g. PMID 11013242. Reaction included due to orthology with S. cerevisiae gene, added by getModelFromHomology
- H2O + S-adenosyl-L-homocysteine → adenosine + L-homocysteine in the cytoplasm. adenosylhomocysteinase (EC 3.3.1.1), encoded by YALI0F11759g. PMID 15556636. Reaction included due to orthology and bidirectional BLAST with S. cerevisiae gene, added by getModelFromHomology
- L-homocysteine + L-serine → H2O + L-cystathionine in the cytoplasm. cystathionine beta-synthase (EC 4.2.1.22), encoded by YALI0E09108g. PMID 10766767. Reaction included due to orthology and bidirectional BLAST with S. cerevisiae gene, added by getModelFromHomology
- H2O + L-cystathionine → 2-oxobutanoate + ammonium + L-cysteine in the cytoplasm. cystathionine g-lyase (EC 4.4.1.1), encoded by YALI0D00605g or YALI0F05874g. PMID 1577698.
- L-cysteine + O-succinyl-L-homoserine ⇌ H+ + L-cystathionine + succinate in the cytoplasm. O-succinylhomoserine lyase (L-cysteine) (EC 4.4.1.1), encoded by YALI0D00605g or YALI0F05874g. PMID 8511969.
- 5-methyltetrahydrofolate + L-homocysteine → H+ + L-methionine + THF in the cytoplasm. methionine synthase (EC 2.1.1.14), encoded by YALI0E12683g. PMID 16083849. Reaction included due to orthology and bidirectional BLAST with S. cerevisiae gene, added by getModelFromHomology
- methanethiol + O-acetyl-L-homoserine → acetate + H+ + L-methionine in the cytoplasm. O-acetylhomoserine (thiol)-lyase (EC 2.5.1.47, 2.5.1.49), encoded by YALI0D25168g. PMID 15042590. Reaction included due to orthology and bidirectional BLAST with S. cerevisiae gene, added by getModelFromHomology
- hydrogen sulfide + O-acetyl-L-homoserine → acetate + H+ + L-homocysteine in the cytoplasm. O-acetylhomoserine (thiol)-lyase (EC 2.5.1.47, 2.5.1.49), encoded by YALI0D25168g. PMID 15042590. Reaction included due to orthology and bidirectional BLAST with S. cerevisiae gene, added by getModelFromHomology
- H+ + L-aspartate 4-semialdehyde + NADPH → L-homoserine + NADP(+) in the cytoplasm. homoserine dehydrogenase (NADP) (EC 1.1.1.3), encoded by YALI0D01089g. PMID 8500624. Reaction included due to orthology and bidirectional BLAST with S. cerevisiae gene, added by getModelFromHomology
- hydrogen sulfide + O-acetyl-L-serine → acetate + H+ + L-cysteine in the cytoplasm. cysteine synthase (EC 2.5.1.47, 2.5.1.49), encoded by YALI0D25168g. PMID 21623372, 7765825. Reaction included due to orthology and bidirectional BLAST with S. cerevisiae gene, added by getModelFromHomology
- L-serine → ammonium + pyruvate in the cytoplasm. L-serine deaminase (EC 4.3.1.17, 4.3.1.19), encoded by YALI0E10307g. PMID 2194168. Reaction included due to bidirectional BLAST with S. cerevisiae gene, added by getModelFromHomology
- L-threonine → 2-oxobutanoate + ammonium in the cytoplasm. L-threonine deaminase (EC 4.3.1.17, 4.3.1.19), encoded by YALI0E10307g. PMID 1628804. Reaction included due to bidirectional BLAST with S. cerevisiae gene, added by getModelFromHomology
- (S)-malate + NAD ⇌ H+ + NADH + oxaloacetate in the mitochondrion. malate dehydrogenase (EC 1.1.1.37), encoded by YALI0D16753g or YALI0E14190g. PMID 9175438.
- (S)-malate + NAD ⇌ H+ + NADH + oxaloacetate in the peroxisome. malate dehydrogenase, peroxisomal (EC 1.1.1.37), encoded by YALI0D16753g or YALI0E14190g. PMID 9175438. Reaction included due to bidirectional BLAST with S. cerevisiae gene, added by getModelFromHomology
- 2-oxoglutarate + L-aspartate ⇌ L-glutamate + oxaloacetate in the peroxisome. aspartate transaminase (EC 2.6.1.1), encoded by YALI0B02178g or YALI0F29337g. PMID 9288922. Reaction included due to bidirectional BLAST with S. cerevisiae gene, added by getModelFromHomology
- 3-(4-hydroxyphenyl)pyruvate + L-glutamate → 2-oxoglutarate + L-tyrosine in the peroxisome. tyrosine transaminase (EC 2.6.1.1), encoded by YALI0B02178g or YALI0F29337g. Reaction included due to bidirectional BLAST with S. cerevisiae gene, added by getModelFromHomology
- 2-oxoglutarate + erythro-4-hydroxy-L-glutamic acid → 4-hydroxy-2-oxoglutarate + L-glutamate in the peroxisome. L-erythro-4-hydroxyglutamate:2-oxoglutarate aminotransferase (EC 2.6.1.1), encoded by YALI0B02178g or YALI0F29337g. Reaction included due to bidirectional BLAST with S. cerevisiae gene, added by getModelFromHomology
- nicotinamide ribose + phosphate → alpha-D-ribose 1-phosphate + H+ + nicotinamide in the cytoplasm. purine-nucleoside phosphorylase (EC 2.4.2.1, 2.4.2.28, 3.2.2.3), encoded by YALI0F03597g and YALI0B13420g and YALI0F30129g. PMID 17482543. Reaction included due to orthology and bidirectional BLAST with S. cerevisiae gene, added by getModelFromHomology
- O-succinyl-L-homoserine → 2-oxobutanoate + ammonium + succinate in the cytoplasm. O-succinylhomoserine lyase (elimination) (EC 2.5.1.48), encoded by YALI0C22088g or YALI0D17402g. Reaction curated by previous model reconstruction (iNL895, iYL619_PCP, etc.)
- L-serine → H2O + dehydroalanine in the cytoplasm. L-Serine hydro-lyase (EC 4.3.1.17), encoded by YALI0E10307g or YALI0B16214g. Reaction included from KEGG

Genes: YALI0D16797g, YALI0A14498g, YALI0E08360g, YALI0E20977g, YALI0E28787g, YALI0F19910g, YALI0D01265g, YALI0B13420g, YALI0E12683g, YALI0F11759g, YALI0E20361g, YALI0D11704g, YALI0B02178g, YALI0F29337g, YALI0D13596g, YALI0D00605g, YALI0E09108g, YALI0F05874g, YALI0D17402g, YALI0D25168g, YALI0E30129g, YALI0C17831g, YALI0F25641g, YALI0D01089g, YALI0E00836g, YALI0E10307g, YALI0D16753g, YALI0E14190g, YALI0B14509g, YALI0F03597g, YALI0F30129g, YALI0E04763g, YALI0E33143g, YALI0C22088g, YALI0B16214g